# De Novo Triacylglycerol Biosynthesis TG(22:0/18:4(6Z,9Z,12Z,15Z)/18:1(9Z)) (PW155171)

Organism: Bos taurus
Category: Metabolic
Propagated by homology from PW020842

## Summary
A triglyceride (TG, triacylglycerol, TAG, or triacylglyceride) is an ester derived from glycerol and three fatty acids. Triglycerides are the main constituents of body fat in humans and other animals, as well as vegetable fat. They are also present in the blood to enable the bidirectional transference of adipose fat and blood glucose from the liver, and are a major component of human skin oils. (Wikipedia) De novo biosynthesis of triglycerides is also known as the phosphatidic acid pathway, and it is mainly associated with the liver and adipose tissue. All membrane-localized enzymes are coloured dark green in the image. First, dihydroxyacetone phosphate (or glycerone phosphate) from glycolysis is used by the cytosolic enzyme glycerol-3-phosphate dehydrogenase [NAD(+)] to synthesize sn-glycerol 3-phosphate. Second, the mitochondrial outer membrane enzyme glycerol-3-phosphate acyltransferase esterifies an acyl-group to the sn-1 position of sn-glycerol 3-phosphate to form 1-acyl-sn-glycerol 3-phosphate (lysophosphatidic acid or LPA). The next three steps are localized to the endoplasmic reticulum membrane. The enzyme 1-acyl-sn-glycerol-3-phosphate acyltransferase converts LPA into phosphatidic acid (1,2-diacyl-sn-glycerol 3-phosphate) by esterifying an acyl-group to the sn-2 position of the glycerol backbone. Next, magnesium-dependent phosphatidate phosphatase catalyzes the conversion of phosphatidic acid into diacylglycerol. Last, the enzyme diacylglycerol O-acyltransferase synthesizes triacylglycerol from diacylglycerol and a fatty acyl-CoA.

## Reactions among these elements
1. Dihydroxyacetone phosphate + NADH => Glycerol 3-phosphate + NAD; catalyst: Glycerol-3-phosphate dehydrogenase [NAD(+)], cytoplasmic (GPD1)
2. Docosanoyl-CoA + Glycerol 3-phosphate => Coenzyme A + LysoPA(22:0/0:0); catalyst: Glycerol-3-phosphate acyltransferase (GNPAT)
3. LysoPA(22:0/0:0) + Stearidonoyl-CoA => Coenzyme A + PA(22:0/18:4(6Z,9Z,12Z,15Z)); catalyst: 1-Acyl-sn-glycerol-3-phosphate acyltransferase
4. PA(22:0/18:4(6Z,9Z,12Z,15Z)) + Water => DG(22:0/18:4(6Z,9Z,12Z,15Z)/0:0) + Phosphate; catalyst: Phosphatidate phosphatase
5. DG(22:0/18:4(6Z,9Z,12Z,15Z)/0:0) + Oleoyl-CoA => TG(22:0/18:4(6Z,9Z,12Z,15Z)/18:1(9Z)) + Coenzyme A; catalyst: Diacylglycerol O-acyltransferase

## Proteins
Glycerol-3-phosphate dehydrogenase [NAD(+)], cytoplasmic (GPD1, Q5EA88)

## Metabolites
Coenzyme A; DG(22:0/18:4(6Z,9Z,12Z,15Z)/0:0); Dihydroxyacetone phosphate; Docosanoyl-CoA; Glycerol 3-phosphate; Hydrogen Ion; LysoPA(22:0/0:0); NAD; NADH; Oleoyl-CoA; PA(22:0/18:4(6Z,9Z,12Z,15Z)); Phosphate; Stearidonoyl-CoA; TG(22:0/18:4(6Z,9Z,12Z,15Z)/18:1(9Z)); Water